One subsystem of AGORA2 Dorea nov ERR2230118, a genome-scale metabolic model of Dorea nov ERR2230118, version 2.01: 14 reactions and 12 genes.

reaction | equation | compartment | EC | gene rule | PMID
1-deoxy-D-xylulose 5-phosphate synthase | Glyceraldehyde 3-phosphate + H+ + Pyruvate => CO2 + 1-deoxy-D-xylulose 5-phosphate | cytosol | 4.1.3.37 | ERR2230118.contigs.RAST.CDS.1662 or ERR2230118.contigs.RAST.CDS.2034 | -
1-deoxy-D-xylulose reductoisomerase, reversible | 1-deoxy-D-xylulose 5-phosphate + H+ + NADPH <=> 2-C-methyl-D-erythritol 4-phosphate + NADP+ | cytosol | 1.1.1.267 | ERR2230118.contigs.RAST.CDS.112 | -
2-C-methyl-D-erythritol 4-phosphate cytidylyltransferase | 2-C-methyl-D-erythritol 4-phosphate + CTP + H+ => 4-(cytidine 5-diphospho)-2-C-methyl-D-erythritol + Diphosphate | cytosol | 2.7.7.60 | ERR2230118.contigs.RAST.CDS.2657 or ERR2230118.contigs.RAST.CDS.875 | -
4-(cytidine 5-diphospho)-2-C-methyl-D-erythritol kinase | 4-(cytidine 5-diphospho)-2-C-methyl-D-erythritol + ATP => 2-phospho-4-(cytidine 5-diphospho)-2-C-methyl-D-erythritol + ADP + H+ | cytosol | 2.7.1.148 | ERR2230118.contigs.RAST.CDS.1297 | -
2-C-methyl-D-erythritol 2,4-cyclodiphosphate synthase | 2-phospho-4-(cytidine 5-diphospho)-2-C-methyl-D-erythritol => 2-C-methyl-D-erythritol 2,4-cyclodiphosphate + CMP | cytosol | 4.6.1.12 | ERR2230118.contigs.RAST.CDS.1030 | -
2C-methyl-D-erythritol 2,4 cyclodiphosphate dehydratase | 2-C-methyl-D-erythritol 2,4-cyclodiphosphate + NADH => 1-hydroxy-2-methyl-2-(E)-butenyl 4-diphosphate + H2O + NAD+ | cytosol | 1.17.7.1 | ERR2230118.contigs.RAST.CDS.1947 | -
1-hydroxy-2-methyl-2-(E)-butenyl 4-diphosphate reductase (dmpp) | 1-hydroxy-2-methyl-2-(E)-butenyl 4-diphosphate + H+ + NADH => Dimethylallyl diphosphate + H2O + NAD+ | cytosol | 1.17.1.2 | ERR2230118.contigs.RAST.CDS.889 or ERR2230118.contigs.RAST.CDS.888 | -
4-hydroxy-3-methylbut-2-enyl diphosphate reductase (NADP), reversible | 1-hydroxy-2-methyl-2-(E)-butenyl 4-diphosphate + H+ + NADPH <=> Dimethylallyl diphosphate + H2O + NADP+ | cytosol | 1.17.1.2 | ERR2230118.contigs.RAST.CDS.888 or ERR2230118.contigs.RAST.CDS.889 | -
1-hydroxy-2-methyl-2-(E)-butenyl 4-diphosphate reductase (ipdp) | 1-hydroxy-2-methyl-2-(E)-butenyl 4-diphosphate + H+ + NADH => H2O + Isopentenyl diphosphate + NAD+ | cytosol | 1.17.1.2 | ERR2230118.contigs.RAST.CDS.889 or ERR2230118.contigs.RAST.CDS.888 | -
geranylgeranyltranstransferase | 2-trans,6-trans,10-trans-geranylgeranyl diphosphate(3-) + Isopentenyl diphosphate => all-trans-Pentaprenyl diphosphate + Diphosphate | cytosol | 2.5.1.81 | ERR2230118.contigs.RAST.CDS.1747 or ERR2230118.contigs.RAST.CDS.1746 | -
trans-pentaprenyltranstransferase | Isopentenyl diphosphate + all-trans-Pentaprenyl diphosphate => all-trans-Hexaprenyl diphosphate + Diphosphate | cytosol | 2.5.1.90 | ERR2230118.contigs.RAST.CDS.1746 or ERR2230118.contigs.RAST.CDS.1747 | -
trans-hexaprenyltranstransferase | all-trans-Hexaprenyl diphosphate + Isopentenyl diphosphate => all-trans-Heptaprenyl diphosphate + Diphosphate | cytosol | 2.5.1.30 | unknown gene and (ERR2230118.contigs.RAST.CDS.1747 or ERR2230118.contigs.RAST.CDS.1746) | -
all-trans-Heptaprenyltransferase | all-trans-Heptaprenyl diphosphate + Isopentenyl diphosphate => all-trans-Octaprenyl diphosphate + Diphosphate | cytosol | 2.5.1.90 | - | -
isopentenyl-diphosphateNAD(P)+ oxidoreductase | 1-hydroxy-2-methyl-2-(E)-butenyl 4-diphosphate + H+ + NADPH => H2O + Isopentenyl diphosphate + NADP+ | cytosol | 1.17.1.2 | ERR2230118.contigs.RAST.CDS.888 or ERR2230118.contigs.RAST.CDS.889 | -

Subsystem: Terpenoid backbone biosynthesis